Transport in an organism or community that the file does not name (part 3 of 3)
Subsystem of S66_minglc_871_04-11-2021 (andreas-wagner-uzh/community-assembly-2022), a genome-scale metabolic model of an organism or community that the file does not name. It holds 775 reactions.
The model file names no subsystems; reactions are grouped by the subsystem or pathway that their identifiers have in BiGG, VMH, KEGG or MetaCyc, so a group may be only a fragment of its pathway.

reaction | equation | compartment | EC | gene rule | PMID
ijo1366_T_ECOLI_1445_5DGLCNt2rpp | H+ [periplasm] + 5dglcn [periplasm] ⇌ H+ [cytosol] + 5dglcn [cytosol] | several | - | - | -
ijo1366_T_ECOLI_1952_METSOX2tex | metsox-R-L [extracellular space] ⇌ metsox-R-L [periplasm] | several | - | - | -
T_ECOLI_1589_METSOX2abcpp | H2O [cytosol] + ATP [cytosol] + metsox-R-L [periplasm] → ADP [cytosol] + Phosphate [cytosol] + H+ [cytosol] + metsox-R-L [cytosol] | several | - | - | -
L-methionine R-oxide transport via ABC system (periplasm) | H2O [cytosol] + ATP [cytosol] + metsox-R-L [periplasm] → ADP [cytosol] + Phosphate [cytosol] + H+ [cytosol] + L-methionine-R-sulfoxide; C15998 [cytosol] | several | - | - | -
ijo1366_T_ECOLI_2057_UDPGtex | udpg [extracellular space] ⇌ udpg [periplasm] | several | - | - | -
ijo1366_T_ECOLI_1832_GTHRDtex | gthrd [extracellular space] ⇌ gthrd [periplasm] | several | - | - | -
ijo1366_T_ECOLI_1571_GTHRDabcpp | H2O [cytosol] + ATP [cytosol] + gthrd [periplasm] → ADP [cytosol] + Phosphate [cytosol] + GSH [cytosol] + H+ [cytosol] | several | - | - | -
ijo1366_T_ECOLI_1570_GTHRDabc2pp | H2O [cytosol] + ATP [cytosol] + GSH [cytosol] → ADP [cytosol] + Phosphate [cytosol] + gthrd [periplasm] + H+ [cytosol] | several | - | - | -
ijo1366_T_ECOLI_1941_MALTTRtexi | malttr [extracellular space] → malttr [periplasm] | several | - | - | -
ijo1366_T_ECOLI_1585_MALTTRabcpp | H2O [cytosol] + ATP [cytosol] + malttr [periplasm] → ADP [cytosol] + Phosphate [cytosol] + H+ [cytosol] + malttr [cytosol] | several | - | - | -
T_ECOLI_282_DM_AACALD | aacald [cytosol] → aacald [extracellular space] | several | - | - | -
ijo1366_T_ECOLI_1490_ALLtex | all-D [extracellular space] ⇌ all-D [periplasm] | several | - | - | -
ijo1366_T_ECOLI_1491_ALLabcpp | H2O [cytosol] + ATP [cytosol] + all-D [periplasm] → ADP [cytosol] + Phosphate [cytosol] + H+ [cytosol] + all-D [cytosol] | several | - | - | -
T_ECOLI_1783_GALCTNLtex | galctn-L [extracellular space] ⇌ galctn-L [periplasm] | several | - | - | -
T_ECOLI_1784_GALCTNLt2pp | H+ [periplasm] + galctn-L [periplasm] → H+ [cytosol] + galctn-L [cytosol] | several | - | - | -
ijo1366_T_ECOLI_1465_ACSERtpp | O-Acetyl-L-serine [cytosol] → acser [periplasm] | several | - | - | -
ijo1366_T_ECOLI_2045_TREtex | tre [extracellular space] ⇌ tre [periplasm] | several | - | - | -
ijo1366_T_ECOLI_2003_TREptspp | Phosphoenolpyruvate [cytosol] + tre [periplasm] → Pyruvate [cytosol] + tre6p [cytosol] | several | - | - | -
ijo1366_T_ECOLI_1816_GLYBtex | glyb [extracellular space] ⇌ glyb [periplasm] | several | - | - | -
ijo1366_T_ECOLI_1568_GLYBabcpp | H2O [cytosol] + ATP [cytosol] + glyb [periplasm] → ADP [cytosol] + Phosphate [cytosol] + H+ [cytosol] + glyb [cytosol] | several | - | - | -
ijo1366_T_ECOLI_1817_GLYBt2pp | H+ [periplasm] + glyb [periplasm] → H+ [cytosol] + glyb [cytosol] | several | - | - | -
ijo1366_ECOLI_1579_LIPACabcpp_nottransport | H2O [cytosol] + ATP [cytosol] + Cold adapted KDO(2)-lipid (A) [cytosol] → ADP [cytosol] + Phosphate [cytosol] + H+ [cytosol] + lipa_cold [periplasm] | several | - | - | -
ECOLI_1931_CLIPAtex_nottransport | lipa_cold [periplasm] → lipa_cold [extracellular space] | several | - | - | -
Cold lipid A transport via ABC system (periplasm to extracellular) | H2O [cytosol] + ATP [cytosol] + lipa_cold [periplasm] → ADP [cytosol] + Phosphate [cytosol] + H+ [cytosol] + lipa_cold [extracellular space] | several | - | - | -
ijo1366_T_ECOLI_1741_FE3HOXtonex | H+ [periplasm] + fe3hox [extracellular space] → H+ [cytosol] + fe3hox [periplasm] | several | - | - | -
ijo1366_T_ECOLI_1555_FE3HOXabcpp | H2O [cytosol] + ATP [cytosol] + fe3hox [periplasm] → ADP [cytosol] + Phosphate [cytosol] + H+ [cytosol] + fe3hox [cytosol] | several | - | - | -
ijo1366_T_ECOLI_1869_PIt2rpp | Phosphate [periplasm] + H+ [periplasm] ⇌ Phosphate [cytosol] + H+ [cytosol] | several | - | - | -
ijo1366_T_ECOLI_2006_PItex | pi [extracellular space] ⇌ Phosphate [periplasm] | several | - | - | -
ijo1366_T_ECOLI_1939_MALTHXtexi | malthx [extracellular space] → malthx [periplasm] | several | - | - | -
ijo1366_T_ECOLI_1583_MALTHXabcpp | H2O [cytosol] + ATP [cytosol] + malthx [periplasm] → ADP [cytosol] + Phosphate [cytosol] + H+ [cytosol] + Maltohexaose [cytosol] | several | - | - | -
ijo1366_T_ECOLI_1688_CYTDtex | cytd [extracellular space] ⇌ cytd [periplasm] | several | - | - | -
ijo1366_T_ECOLI_1690_CYTDt2rpp | H+ [periplasm] + cytd [periplasm] ⇌ H+ [cytosol] + cytd [cytosol] | several | - | - | -
ijo1366_T_ECOLI_1689_CYTDt2pp | H+ [periplasm] + cytd [periplasm] → H+ [cytosol] + cytd [cytosol] | several | - | - | -
ijo1366_T_ECOLI_1495_ANHGMtex | anhgm [extracellular space] ⇌ anhgm [periplasm] | several | - | - | -
ijo1366_ECOLI_1496_AGMt2pp_nottransport | H+ [periplasm] + anhgm [periplasm] → H+ [cytosol] + N-Acetyl-D-glucosamine(anhydrous)N-Acetylmuramic acid [cytosol] | several | - | - | -
ijo1366_T_ECOLI_2037_TCYNTtex | tcynt [extracellular space] ⇌ tcynt [periplasm] | several | - | - | -
ijo1366_T_ECOLI_2047_TSULtex | tsul [extracellular space] ⇌ tsul [periplasm] | several | - | - | -
ijo1366_T_ECOLI_1637_TSULabcpp | H2O [cytosol] + ATP [cytosol] + tsul [periplasm] → ADP [cytosol] + Phosphate [cytosol] + H+ [cytosol] + tsul [cytosol] | several | - | - | -
ijo1366_T_ECOLI_1814_GLYALDtex | glyald [extracellular space] ⇌ glyald [periplasm] | several | - | - | -
ijo1366_T_ECOLI_1815_GLYALDtpp | glyald [periplasm] ⇌ glyald [cytosol] | several | - | - | -
ijo1366_T_ECOLI_2052_TYRtex | tyr-L [extracellular space] ⇌ tyr-L [periplasm] | several | - | - | -
ijo1366_T_ECOLI_1886_TYRt2rpp | H+ [periplasm] + tyr-L [periplasm] ⇌ H+ [cytosol] + L-Tyrosine [cytosol] | several | - | - | -
ijo1366_T_ECOLI_1834_GUAtex | gua [extracellular space] ⇌ gua [periplasm] | several | - | - | -
ijo1366_T_ECOLI_1836_GUAtpp | gua [periplasm] ⇌ gua [cytosol] | several | - | - | -
ijo1366_T_ECOLI_1835_GUAt2pp | H+ [periplasm] + gua [periplasm] → H+ [cytosol] + gua [cytosol] | several | - | - | -
ijo1366_T_ECOLI_1404_2AGPE120tipp | 2agpe120 [periplasm] → 2-Acyl-sn-glycero-3-phosphoethanolamine (n-C12:0) [cytosol] | several | - | - | -
ijo1366_T_ECOLI_1919_INStex | ins [extracellular space] ⇌ ins [periplasm] | several | - | - | -
ijo1366_T_ECOLI_1847_INSt2rpp | H+ [periplasm] + ins [periplasm] ⇌ H+ [cytosol] + ins [cytosol] | several | - | - | -
ijo1366_T_ECOLI_1846_INSt2pp | H+ [periplasm] + ins [periplasm] → H+ [cytosol] + ins [cytosol] | several | - | - | -
ijo1366_T_ECOLI_1482_DALAtex | ala-D [extracellular space] ⇌ ala-D [periplasm] | several | - | - | -
ijo1366_T_ECOLI_1483_DALAt2pp | H+ [periplasm] + ala-D [periplasm] → H+ [cytosol] + D-Alanine [cytosol] | several | - | - | -
ijo1366_T_ECOLI_1882_THYMt3pp | H+ [periplasm] + thym [cytosol] → H+ [cytosol] + thym [periplasm] | several | - | - | -
ijo1366_T_ECOLI_1492_ALLTNtex | alltn [extracellular space] ⇌ alltn [periplasm] | several | - | - | -
ijo1366_T_ECOLI_1493_ALLTNt2rpp | H+ [periplasm] + alltn [periplasm] ⇌ H+ [cytosol] + alltn [cytosol] | several | - | - | -
ijo1366_T_ECOLI_1616_PG180abcpp | H2O [cytosol] + ATP [cytosol] + Phosphatidylglycerol (dioctadecanoyl, n-C18:0) [cytosol] → ADP [cytosol] + Phosphate [cytosol] + H+ [cytosol] + pg180 [periplasm] | several | - | - | -
ijo1366_T_ECOLI_1771_G3PItex | g3pi [extracellular space] ⇌ g3pi [periplasm] | several | - | - | -
ijo1366_T_ECOLI_1562_G3PIabcpp | H2O [cytosol] + ATP [cytosol] + g3pi [periplasm] → ADP [cytosol] + Phosphate [cytosol] + H+ [cytosol] + g3pi [cytosol] | several | - | - | -
ijo1366_T_ECOLI_2038_THMtex | thm [extracellular space] ⇌ thm [periplasm] | several | - | - | -
ijo1366_T_ECOLI_1635_THMabcpp | H2O [cytosol] + ATP [cytosol] + thm [periplasm] → ADP [cytosol] + Phosphate [cytosol] + H+ [cytosol] + thm [cytosol] | several | - | - | -
ijo1366_T_ECOLI_1462_ACNAMtex | acnam [extracellular space] ⇌ acnam [periplasm] | several | - | - | -
ijo1366_T_ECOLI_1463_ACNAMt2pp | H+ [periplasm] + acnam [periplasm] → H+ [cytosol] + acnam [cytosol] | several | - | - | -
ijo1366_T_ECOLI_1980_NMNtex | nmn [extracellular space] ⇌ nmn [periplasm] | several | - | - | -
ijo1366_T_ECOLI_1899_NMNt7pp | H2O [cytosol] + nmn [periplasm] → H+ [cytosol] + ribose-5-phosphate [cytosol] + Nicotinamide [cytosol] | several | - | - | -
ijo1366_T_ECOLI_1981_NMNPtpp | nmn [periplasm] → Nicotinamide ribonucleotide [cytosol] | several | - | - | -
ijo1366_T_ECOLI_1611_PG120abcpp | H2O [cytosol] + ATP [cytosol] + Phosphatidylglycerol (didodecanoyl, n-C12:0) [cytosol] → ADP [cytosol] + Phosphate [cytosol] + H+ [cytosol] + pg120 [periplasm] | several | - | - | -
ijo1366_T_ECOLI_2059_UDPGLCURtex | udpglcur [extracellular space] ⇌ udpglcur [periplasm] | several | - | - | -
T_ECOLI_270_DM_5DRIB | 5'-deoxyribose [cytosol] → 5'-deoxyribose [extracellular space] | several | - | - | -
ijo1366_T_ECOLI_2072_XYLtex | xyl-D [extracellular space] ⇌ xyl-D [periplasm] | several | - | - | -
ijo1366_T_ECOLI_1640_XYLabcpp | H2O [cytosol] + ATP [cytosol] + xyl-D [periplasm] → ADP [cytosol] + Phosphate [cytosol] + H+ [cytosol] + xyl-D [cytosol] | several | - | - | -
ijo1366_T_ECOLI_1894_XYLt2pp | H+ [periplasm] + xyl-D [periplasm] → H+ [cytosol] + xyl-D [cytosol] | several | - | - | -
ijo1366_T_ECOLI_1411_2AGPG120tipp | 2agpg120 [periplasm] → 2-Acyl-sn-glycero-3-phosphoglycerol (n-C12:0) [cytosol] | several | - | - | -
ijo1366_T_ECOLI_2004_PHEtex | phe-L [extracellular space] ⇌ phe-L [periplasm] | several | - | - | -
ijo1366_T_ECOLI_1868_PHEt2rpp | phe-L [periplasm] + H+ [periplasm] ⇌ L-Phenylalanine [cytosol] + H+ [cytosol] | several | - | - | -
ijo1366_ECOLI_2055_UDCPPtppi_nottransport | udcpp [periplasm] → Undecaprenylphosphate [cytosol] | several | - | - | -
ijo1366_T_ECOLI_1825_GLYCLTtex | glyclt [extracellular space] ⇌ glyclt [periplasm] | several | - | - | -
ijo1366_T_ECOLI_1943_MANtex | man [extracellular space] ⇌ man [periplasm] | several | - | - | -
ijo1366_T_ECOLI_1944_MANptspp | Phosphoenolpyruvate [cytosol] + man [periplasm] → Pyruvate [cytosol] + man6p [cytosol] | several | - | - | -
ijo1366_T_ECOLI_1698_DDCAtexi | ddca [extracellular space] → ddca [periplasm] | several | - | - | -
ijo1366_ECOLI_1530_FACOAL120t2pp_nottransport | ATP [cytosol] + CoA [cytosol] + H+ [periplasm] + ddca [periplasm] → PPi [cytosol] + AMP [cytosol] + H+ [cytosol] + ddcacoa [cytosol] | several | - | - | -
ijo1366_T_ECOLI_1467_ADEtex | ade [extracellular space] ⇌ ade [periplasm] | several | - | - | -
ijo1366_T_ECOLI_1468_ADEt2rpp | H+ [periplasm] + ade [periplasm] ⇌ H+ [cytosol] + Adenine [cytosol] | several | - | - | -
ijo1366_T_ECOLI_1733_FE2tex | fe2 [extracellular space] ⇌ Fe2+ [periplasm] | several | - | - | -
ijo1366_T_ECOLI_1551_FE2abcpp | H2O [cytosol] + ATP [cytosol] + Fe2+ [periplasm] → ADP [cytosol] + Phosphate [cytosol] + Fe2+ [cytosol] + H+ [cytosol] | several | - | - | -
ijo1366_T_ECOLI_1732_FE2t3pp | Fe2+ [cytosol] + H+ [periplasm] → Fe2+ [periplasm] + H+ [cytosol] | several | - | - | -
ijo1366_T_ECOLI_1735_FE2t2pp | Fe2+ [periplasm] + H+ [periplasm] → Fe2+ [cytosol] + H+ [cytosol] | several | - | - | -
ijo1366_T_ECOLI_1734_FE2tpp | Fe2+ [periplasm] → Fe2+ [cytosol] | several | - | - | -
ijo1366_T_ECOLI_1829_GSNtex | gsn [extracellular space] ⇌ gsn [periplasm] | several | - | - | -
ijo1366_T_ECOLI_1830_GSNt2pp | H+ [periplasm] + gsn [periplasm] → H+ [cytosol] + gsn [cytosol] | several | - | - | -
ijo1366_T_ECOLI_2068_XANtex | xan [extracellular space] ⇌ xan [periplasm] | several | - | - | -
ijo1366_T_ECOLI_1892_XANt2pp | H+ [periplasm] + xan [periplasm] → H+ [cytosol] + xan [cytosol] | several | - | - | -
ijo1366_T_ECOLI_2069_XANtpp | xan [periplasm] ⇌ xan [cytosol] | several | - | - | -
ijo1366_T_ECOLI_2054_UACGAMtex | uacgam [extracellular space] ⇌ uacgam [periplasm] | several | - | - | -
ijo1366_T_ECOLI_1699_DGMPtex | dgmp [extracellular space] ⇌ dGMP [periplasm] | several | - | - | -
ijo1366_T_ECOLI_1767_G1Ptex | g1p [extracellular space] ⇌ g1p [periplasm] | several | - | - | -
ijo1366_T_ECOLI_1623_PGP180abcpp | H2O [cytosol] + ATP [cytosol] + Phosphatidylglycerophosphate (dioctadecanoyl, n-C18:0) [cytosol] → ADP [cytosol] + Phosphate [cytosol] + H+ [cytosol] + pgp180 [periplasm] | several | - | - | -
ijo1366_T_ECOLI_1643_BUTtex | but [extracellular space] ⇌ but [periplasm] | several | - | - | -
ijo1366_T_ECOLI_1644_BUTt2rpp | H+ [periplasm] + but [periplasm] ⇌ H+ [cytosol] + but [cytosol] | several | - | - | -
ijo1366_T_ECOLI_1600_PA160abcpp | H2O [cytosol] + ATP [cytosol] + 1,2-dihexadecanoyl-sn-glycerol 3-phosphate [cytosol] → ADP [cytosol] + Phosphate [cytosol] + H+ [cytosol] + pa160 [periplasm] | several | - | - | -
ijo1366_T_ECOLI_1945_MAN6Ptex | man6p [extracellular space] ⇌ man6p [periplasm] | several | - | - | -
ijo1366_T_ECOLI_1946_MAN6Pt6_2pp | 2 Phosphate [cytosol] + man6p [periplasm] → 2 Phosphate [periplasm] + man6p [cytosol] | several | - | - | -
ijo1366_T_ECOLI_2013_PROtex | pro-L [extracellular space] ⇌ pro-L [periplasm] | several | - | - | -
ijo1366_T_ECOLI_1627_PROabcpp | H2O [cytosol] + ATP [cytosol] + pro-L [periplasm] → ADP [cytosol] + Phosphate [cytosol] + H+ [cytosol] + L-Proline [cytosol] | several | - | - | -
ijo1366_T_ECOLI_2008_PPAtex | ppa [extracellular space] ⇌ ppa [periplasm] | several | - | - | -
ijo1366_T_ECOLI_2036_TAURtex | taur [extracellular space] ⇌ taur [periplasm] | several | - | - | -
ijo1366_T_ECOLI_1634_TAURabcpp | H2O [cytosol] + ATP [cytosol] + taur [periplasm] → ADP [cytosol] + Phosphate [cytosol] + H+ [cytosol] + taur [cytosol] | several | - | - | -
ijo1366_T_ECOLI_1930_LEUtex | leu-L [extracellular space] ⇌ leu-L [periplasm] | several | - | - | -
ijo1366_T_ECOLI_1578_LEUabcpp | H2O [cytosol] + ATP [cytosol] + leu-L [periplasm] → ADP [cytosol] + Phosphate [cytosol] + H+ [cytosol] + L-Leucine [cytosol] | several | - | - | -
ijo1366_T_ECOLI_1854_LEUt2rpp | H+ [periplasm] + leu-L [periplasm] ⇌ H+ [cytosol] + L-Leucine [cytosol] | several | - | - | -
ijo1366_T_ECOLI_1982_NOtex | no [extracellular space] ⇌ no [periplasm] | several | - | - | -
ijo1366_T_ECOLI_1983_NOtpp | no [periplasm] ⇌ no [cytosol] | several | - | - | -
ijo1366_T_ECOLI_1409_2AGPE180tipp | 2agpe180 [periplasm] → 2-Acyl-sn-glycero-3-phosphoethanolamine (n-C18:0) [cytosol] | several | - | - | -
ijo1366_T_ECOLI_1669_CPGNtonex | H+ [periplasm] + cpgn [extracellular space] → H+ [cytosol] + cpgn [periplasm] | several | - | - | -
ijo1366_T_ECOLI_1541_CPGNabcpp | H2O [cytosol] + ATP [cytosol] + cpgn [periplasm] → ADP [cytosol] + Phosphate [cytosol] + H+ [cytosol] + cpgn [cytosol] | several | - | - | -
ijo1366_T_ECOLI_1715_DTMPtex | dtmp [extracellular space] ⇌ dtmp [periplasm] | several | - | - | -
ECOLI_1720_ENLIPAtex_nottransport | enlipa [periplasm] → enlipa [extracellular space] | several | - | - | -
ijo1366_T_ECOLI_1484_ALAtex | ala-L [extracellular space] ⇌ L-Alanine [periplasm] | several | - | - | -
ijo1366_T_ECOLI_1486_ALAt2pp | L-Alanine [periplasm] + H+ [periplasm] → L-Alanine [cytosol] + H+ [cytosol] | several | - | - | -
ijo1366_T_ECOLI_1485_ALAabcpp | H2O [cytosol] + ATP [cytosol] + L-Alanine [periplasm] → ADP [cytosol] + Phosphate [cytosol] + L-Alanine [cytosol] + H+ [cytosol] | several | - | - | -
ijo1366_T_ECOLI_1958_MNtex | mn2 [extracellular space] ⇌ mn2 [periplasm] | several | - | - | -
ijo1366_T_ECOLI_1959_MN2tpp | mn2 [periplasm] → Manganese [cytosol] | several | - | - | -
ijo1366_T_ECOLI_1861_MN2t3pp | Manganese [cytosol] + H+ [periplasm] → mn2 [periplasm] + H+ [cytosol] | several | - | - | -
ijo1366_T_ECOLI_1862_MNt2pp | mn2 [periplasm] + H+ [periplasm] → Manganese [cytosol] + H+ [cytosol] | several | - | - | -
ijo1366_T_ECOLI_1748_FEOXAMtonex | H+ [periplasm] + feoxam [extracellular space] → H+ [cytosol] + feoxam [periplasm] | several | - | - | -
ijo1366_T_ECOLI_1558_FEOXAMabcpp | H2O [cytosol] + ATP [cytosol] + feoxam [periplasm] → ADP [cytosol] + Phosphate [cytosol] + H+ [cytosol] + Generic ferrioxamine-Fe-III [cytosol] | several | - | - | -
ijo1366_T_ECOLI_1808_GLUtex | glu-L [extracellular space] ⇌ glu-L [periplasm] | several | - | - | -
ijo1366_T_ECOLI_1567_GLUabcpp | H2O [cytosol] + ATP [cytosol] + glu-L [periplasm] → ADP [cytosol] + Phosphate [cytosol] + L-Glutamate [cytosol] + H+ [cytosol] | several | - | - | -
ijo1366_T_ECOLI_1408_2AGPE161tipp | 2agpe161 [periplasm] → 2-Acyl-sn-glycero-3-phosphoethanolamine (n-C16:1) [cytosol] | several | - | - | -
ijo1366_T_ECOLI_1848_Kt3pp | H+ [periplasm] + K+ [cytosol] → H+ [cytosol] + k [periplasm] | several | - | - | -
ijo1366_T_ECOLI_1614_PG160abcpp | H2O [cytosol] + ATP [cytosol] + Phosphatidylglycerol (dihexadecanoyl, n-C16:0) [cytosol] → ADP [cytosol] + Phosphate [cytosol] + H+ [cytosol] + pg160 [periplasm] | several | - | - | -
ijo1366_T_ECOLI_1999_PACALDtex | pacald [extracellular space] ⇌ pacald [periplasm] | several | - | - | -
ijo1366_T_ECOLI_1867_PACALDt2rpp | H+ [periplasm] + pacald [periplasm] ⇌ H+ [cytosol] + pacald [cytosol] | several | - | - | -
ijo1366_T_ECOLI_1478_AKGtex | akg [extracellular space] ⇌ akg [periplasm] | several | - | - | -
ijo1366_T_ECOLI_1479_AKGt2rpp | akg [periplasm] + H+ [periplasm] ⇌ 2-Oxoglutarate [cytosol] + H+ [cytosol] | several | - | - | -
ijo1366_T_ECOLI_1605_PE140abcpp | H2O [cytosol] + ATP [cytosol] + Phosphatidylethanolamine (ditetradecanoyl, n-C14:0) [cytosol] → ADP [cytosol] + Phosphate [cytosol] + H+ [cytosol] + pe140 [periplasm] | several | - | - | -
ijo1366_T_ECOLI_1446_ACtex | ac [extracellular space] ⇌ ac [periplasm] | several | - | - | -
ijo1366_T_ECOLI_2021_RMNtex | rmn [extracellular space] ⇌ rmn [periplasm] | several | - | - | -
ijo1366_T_ECOLI_1875_RMNtpp | H+ [periplasm] + rmn [periplasm] → H+ [cytosol] + rmn [cytosol] | several | - | - | -
ijo1366_T_ECOLI_1736_FE3tex | fe3 [extracellular space] ⇌ fe3 [periplasm] | several | - | - | -
ijo1366_T_ECOLI_1552_FE3abcpp | H2O [cytosol] + ATP [cytosol] + fe3 [periplasm] → ADP [cytosol] + Phosphate [cytosol] + H+ [cytosol] + fe3 [cytosol] | several | - | - | -
ijo1366_T_ECOLI_1488_ALAALAtex | alaala [extracellular space] ⇌ alaala [periplasm] | several | - | - | -
ijo1366_T_ECOLI_1489_ALAALAabcpp | H2O [cytosol] + ATP [cytosol] + alaala [periplasm] → ADP [cytosol] + Phosphate [cytosol] + H+ [cytosol] + alaala [cytosol] | several | - | - | -
ijo1366_T_ECOLI_1960_MNLtex | mnl [extracellular space] ⇌ mnl [periplasm] | several | - | - | -
ijo1366_T_ECOLI_1961_MNLptspp | Phosphoenolpyruvate [cytosol] + mnl [periplasm] → Pyruvate [cytosol] + mnl1p [cytosol] | several | - | - | -
ijo1366_T_ECOLI_1661_CO2tex | co2 [extracellular space] ⇌ co2 [periplasm] | several | - | - | -
ijo1366_T_ECOLI_1399_23CUMPtex | 23cump [extracellular space] ⇌ 23cump [periplasm] | several | - | - | -
ijo1366_ECOLI_1498_AGM4Pt2pp_nottransport | H+ [periplasm] + anhgm4p [periplasm] → H+ [cytosol] + N-Acetyl-D-glucosamine(anhydrous)N-Acetylmuramyl-tetrapeptide [cytosol] | several | - | - | -
ijo1366_T_ECOLI_1694_DCAtex | dca [extracellular space] ⇌ dca [periplasm] | several | - | - | -
ijo1366_ECOLI_1529_FACOAL100t2pp_nottransport | ATP [cytosol] + CoA [cytosol] + H+ [periplasm] + dca [periplasm] → PPi [cytosol] + AMP [cytosol] + H+ [cytosol] + Decanoyl-CoA [cytosol] | several | - | - | -
ijo1366_T_ECOLI_1454_ACGAL1Ptex | acgal1p [extracellular space] ⇌ acgal1p [periplasm] | several | - | - | -
ijo1366_T_ECOLI_1768_G3PCtex | g3pc [extracellular space] ⇌ g3pc [periplasm] | several | - | - | -
ijo1366_T_ECOLI_1559_G3PCabcpp | H2O [cytosol] + ATP [cytosol] + g3pc [periplasm] → ADP [cytosol] + Phosphate [cytosol] + H+ [cytosol] + g3pc [cytosol] | several | - | - | -
ijo1366_T_ECOLI_1500_ARBtex | arab-L [extracellular space] ⇌ arab-L [periplasm] | several | - | - | -
ijo1366_T_ECOLI_1502_ARBt2rpp | H+ [periplasm] + arab-L [periplasm] ⇌ H+ [cytosol] + arab-L [cytosol] | several | - | - | -
ijo1366_T_ECOLI_1499_ARBt3ipp | H+ [periplasm] + arab-L [cytosol] → H+ [cytosol] + arab-L [periplasm] | several | - | - | -
ijo1366_T_ECOLI_1501_ARBabcpp | H2O [cytosol] + ATP [cytosol] + arab-L [periplasm] → ADP [cytosol] + Phosphate [cytosol] + H+ [cytosol] + arab-L [cytosol] | several | - | - | -
T_ECOLI_1503_ARBTNtonex | H+ [periplasm] + arbtn [extracellular space] → H+ [cytosol] + arbtn [periplasm] | several | - | - | -
T_ECOLI_1504_ARBTNabcpp | H2O [cytosol] + ATP [cytosol] + arbtn [periplasm] → ADP [cytosol] + Phosphate [cytosol] + H+ [cytosol] + arbtn [cytosol] | several | - | - | -
ijo1366_T_ECOLI_1449_ACACtex | acac [extracellular space] ⇌ acac [periplasm] | several | - | - | -
ijo1366_T_ECOLI_1450_ACACt2pp | H+ [periplasm] + acac [periplasm] ⇌ H+ [cytosol] + acac [cytosol] | several | - | - | -
ijo1366_T_ECOLI_1601_PA161abcpp | H2O [cytosol] + ATP [cytosol] + 1,2-dihexadec-9-enoyl-sn-glycerol 3-phosphate [cytosol] → ADP [cytosol] + Phosphate [cytosol] + H+ [cytosol] + pa161 [periplasm] | several | - | - | -
ijo1366_T_ECOLI_1518_ASPtex | asp-L [extracellular space] ⇌ asp-L [periplasm] | several | - | - | -
ijo1366_T_ECOLI_1520_ASPt2_3pp | asp-L [periplasm] + 3 H+ [periplasm] → L-Aspartate [cytosol] + 3 H+ [cytosol] | several | - | - | -
ijo1366_ASPt2pp_copy2 | asp-L [periplasm] + H+ [periplasm] ⇌ L-Aspartate [cytosol] + H+ [cytosol] | several | - | - | -
ijo1366_T_ECOLI_1522_ASPt2pp | asp-L [periplasm] + H+ [periplasm] → L-Aspartate [cytosol] + H+ [cytosol] | several | - | - | -
ijo1366_T_ECOLI_1519_ASPt2_2pp | asp-L [periplasm] + 2 H+ [periplasm] → L-Aspartate [cytosol] + 2 H+ [cytosol] | several | - | - | -
ijo1366_T_ECOLI_1521_ASPabcpp | H2O [cytosol] + ATP [cytosol] + asp-L [periplasm] → ADP [cytosol] + Phosphate [cytosol] + L-Aspartate [cytosol] + H+ [cytosol] | several | - | - | -
T_ECOLI_1953_METSOX1tex | metsox-S-L [extracellular space] ⇌ metsox-S-L [periplasm] | several | - | - | -
T_ECOLI_1590_METSOX1abcpp | H2O [cytosol] + ATP [cytosol] + metsox-S-L [periplasm] → ADP [cytosol] + Phosphate [cytosol] + H+ [cytosol] + metsox-S-L [cytosol] | several | - | - | -
ijo1366_T_ECOLI_1620_PGP141abcpp | H2O [cytosol] + ATP [cytosol] + Phosphatidylglycerophosphate (ditetradec-7-enoyl, n-C14:1) [cytosol] → ADP [cytosol] + Phosphate [cytosol] + H+ [cytosol] + pgp141 [periplasm] | several | - | - | -
ijo1366_T_ECOLI_1923_D_LACtex | D-Lactate [extracellular space] ⇌ lac-D [periplasm] | several | - | - | -
ijo1366_T_ECOLI_1850_D_LACt2pp | H+ [periplasm] + lac-D [periplasm] ⇌ H+ [cytosol] + lac-D [cytosol] | several | - | - | -
ijo1366_T_ECOLI_1431_34dhpactex | 34dhpac [extracellular space] ⇌ 34dhpac [periplasm] | several | - | - | -
ijo1366_T_ECOLI_1679_CUtex | cu [extracellular space] ⇌ cu [periplasm] | several | - | - | -
ijo1366_T_ECOLI_1386_12DGR180tipp | 12dgr180 [periplasm] → 1,2-Diacyl-sn-glycerol (dioctadecanoyl, n-C18:0) [cytosol] | several | - | - | -
ijo1366_T_ECOLI_1405_2AGPE140tipp | 2agpe140 [periplasm] → 2-Acyl-sn-glycero-3-phosphoethanolamine (n-C14:0) [cytosol] | several | - | - | -
ijo1366_T_ECOLI_1645_BUTSO3tex | butso3 [extracellular space] ⇌ butso3 [periplasm] | several | - | - | -
ijo1366_T_ECOLI_1523_BUTSO3abcpp | H2O [cytosol] + ATP [cytosol] + butso3 [periplasm] → ADP [cytosol] + Phosphate [cytosol] + H+ [cytosol] + Butanesulfonate [cytosol] | several | - | - | -
ijo1366_T_ECOLI_1716_DUMPtex | dump [extracellular space] ⇌ dump [periplasm] | several | - | - | -
ijo1366_T_ECOLI_1993_OCDCAtexi | ocdca [extracellular space] → ocdca [periplasm] | several | - | - | -
ijo1366_ECOLI_1534_FACOAL180t2pp_nottransport | ATP [cytosol] + CoA [cytosol] + H+ [periplasm] + ocdca [periplasm] → PPi [cytosol] + AMP [cytosol] + H+ [cytosol] + stcoa [cytosol] | several | - | - | -
ijo1366_T_ECOLI_2042_THMDtex | thymd [extracellular space] ⇌ thymd [periplasm] | several | - | - | -
ijo1366_T_ECOLI_1883_THMDt2pp | H+ [periplasm] + thymd [periplasm] → H+ [cytosol] + thymd [cytosol] | several | - | - | -
ijo1366_T_ECOLI_1884_THMDt2rpp | H+ [periplasm] + thymd [periplasm] ⇌ H+ [cytosol] + thymd [cytosol] | several | - | - | -
3-hydroxypropionate transport via diffusion (extracellular to periplasm) | 3-Hydroxypropanoate; C01013 [extracellular space] ⇌ 3-Hydroxypropanoate; C01013 [periplasm] | several | - | - | -
3-hydroxypropionate transport via proton symport (periplasm) | H+ [cytosol] + 3hpp [cytosol] → 3-Hydroxypropanoate; C01013 [periplasm] + H+ [periplasm] | several | - | - | -
5-Methylthio-D-ribose transport via proton diffusion (extracellular to periplasm) | 5-Methylthio-D-ribose; C03089 [extracellular space] ⇌ 5-Methylthio-D-ribose; C03089 [periplasm] | several | - | - | -
5-Methylthio-D-ribose transport via proton symport (periplasm) | H+ [cytosol] + 5mtr [cytosol] → 5-Methylthio-D-ribose; C03089 [periplasm] + H+ [periplasm] | several | - | - | -
Arabinose modified core oligosaccharide lipid A transport via ABC system (periplasm to extracellular) | H2O [cytosol] + ATP [cytosol] + acolipa [periplasm] → ADP [cytosol] + Phosphate [cytosol] + H+ [cytosol] + acolipa [extracellular space] | several | - | - | -
Aerobactin transport via ton system (extracellular) | H+ [periplasm] + Aerobactin [extracellular space] → H+ [cytosol] + Aerobactin [periplasm] | several | - | - | -
Aerobactin transport via ABC system (periplasm) | H2O [cytosol] + ATP [cytosol] + Aerobactin [periplasm] → ADP [cytosol] + Phosphate [cytosol] + H+ [cytosol] + Aerobactin [cytosol] | several | - | - | -
Arbutin transport via diffusion (extracellular to periplasm) | Arbutin; C06186 [extracellular space] → Arbutin; C06186 [periplasm] | several | - | - | -
Arbutin transport via PEP:Pyr PTS (periplasm) | Phosphoenolpyruvate [cytosol] + Arbutin; C06186 [periplasm] → Pyruvate [cytosol] + arbt6p [cytosol] | several | - | - | -
Biotin transport via diffusion (extracellular to periplasm) | Biotin; C00120 [extracellular space] ⇌ Biotin; C00120 [periplasm] | several | - | - | -
Biotin transport via proton symport (periplasm) | H+ [periplasm] + Biotin; C00120 [periplasm] → H+ [cytosol] + btn [cytosol] | several | - | - | -
Chitobiose transport via diffusion (extracellular to periplasm) | N,N'-diacetylchitobiose; C01674 [extracellular space] ⇌ N,N'-diacetylchitobiose; C01674 [periplasm] | several | - | - | -
Chitobiose transport via PEP:Pyr PTS (periplasm) | Phosphoenolpyruvate [cytosol] + N,N'-diacetylchitobiose; C01674 [periplasm] → Pyruvate [cytosol] + Diacetylchitobiose-6-phosphate [cytosol] | several | - | - | -
Chloride (Cl-1) transport via diffusion (extracellular to periplasm) | Chloride; C00698 [extracellular space] ⇌ Chloride; C00698 [periplasm] | several | - | - | -
Chloride transport out via proton antiport (2:1) (periplasm) | H+ [cytosol] + 2 Chloride; C00698 [periplasm] → H+ [periplasm] + 2 cl [cytosol] | several | - | - | -
Core oligosaccharide lipid A diphosphate transport via ABC system (periplasm to extracellular) | H2O [cytosol] + ATP [cytosol] + Core oligosaccharide lipid A diphosphate [periplasm] → ADP [cytosol] + Phosphate [cytosol] + H+ [cytosol] + Core oligosaccharide lipid A diphosphate [extracellular space] | several | - | - | -
Enterobacterial common antigen (x4) core oligosaccharide lipid A transport via ABC system (periplasm to extracellular) | H2O [cytosol] + ATP [cytosol] + eca4colipa [periplasm] → ADP [cytosol] + Phosphate [cytosol] + H+ [cytosol] + eca4colipa [extracellular space] | several | - | - | -
Phosphoethanolamine lipid A transport via ABC system (periplasm to extracellular) | H2O [cytosol] + ATP [cytosol] + enlipa [periplasm] → ADP [cytosol] + Phosphate [cytosol] + H+ [cytosol] + enlipa [extracellular space] | several | - | - | -
Fe(III)hydroxamate unloaded secretion | H+ [periplasm] + fe3hox-un [cytosol] → H+ [cytosol] + fe3hox-un [periplasm] | several | - | - | -
Ferrichrome (minus Fe) secretion (to periplasm) | H+ [periplasm] + fecrm-un [cytosol] → H+ [cytosol] + fecrm-un [periplasm] | several | - | - | -
Ferroxamine (minus Fe3) secretion (to periplasm) | H+ [periplasm] + feoxam-un [cytosol] → H+ [cytosol] + feoxam-un [periplasm] | several | - | - | -
L-galactonate transport via diffusion (extracellular to periplasm) | L-Galactonate; C15930 [extracellular space] ⇌ L-Galactonate; C15930 [periplasm] | several | - | - | -
L-galactonate transport via proton symport (periplasm) | H+ [periplasm] + L-Galactonate; C15930 [periplasm] → H+ [cytosol] + galctn-L [cytosol] | several | - | - | -
L-alanyl-D-glutamate transport via diffusion (extracellular to periplasm) | L-alanine-D-glutamate [extracellular space] ⇌ L-alanine-D-glutamate [periplasm] | several | - | - | -
L-alanyl-D-glutamate transport in via proton symport (periplasm) | H+ [periplasm] + L-alanine-D-glutamate [periplasm] → H+ [cytosol] + L-alanine-D-glutamate [cytosol] | several | - | - | -
L-alanyl-L-glutamate transport via diffusion (extracellular to periplasm) | L-alanine-L-glutamate [extracellular space] ⇌ L-alanine-L-glutamate [periplasm] | several | - | - | -
L-alanyl-L-glutamate transport in via proton symport (periplasm) | H+ [periplasm] + L-alanine-L-glutamate [periplasm] → H+ [cytosol] + L-alanine-L-glutamate [cytosol] | several | - | - | -
Lipoate transport via diffusion (extracellular to periplasm) | Lipoate; C00725 [extracellular space] ⇌ Lipoate; C00725 [periplasm] | several | - | - | -
Lipoate transport via proton symport (periplasm) | H+ [periplasm] + Lipoate; C00725 [periplasm] → H+ [cytosol] + lipoate [cytosol] | several | - | - | -
Methanol transport via diffusion (extracellular to periplasm) | Methanol; C00132 [extracellular space] ⇌ Methanol; C00132 [periplasm] | several | - | - | -
Methanol reversible transport via diffusion (periplasm) | Methanol; C00132 [periplasm] ⇌ meoh [cytosol] | several | - | - | -
L-methionine S-oxide diffusion (extracellular) | metsox_S__L_e; L-Methionine Sulfoxide [extracellular space] ⇌ metsox_S__L_p; L-Methionine Sulfoxide [periplasm] | several | - | - | -
L-methionine S-oxide transport via ABC system (periplasm) | H2O [cytosol] + ATP [cytosol] + metsox_S__L_p; L-Methionine Sulfoxide [periplasm] → ADP [cytosol] + Phosphate [cytosol] + H+ [cytosol] + metsox-S-L [cytosol] | several | - | - | -
Murein polymerizing transglycosylase | 2 uaagmda [cytosol] → 2 H+ [cytosol] + 2 udcpdp [cytosol] + murein5p5p [periplasm] | several | - | - | -
Pyridoxamine transport via diffusion (extracellular) | Pyridoxamine; C00534 [extracellular space] ⇌ Pyridoxamine; C00534 [periplasm] | several | - | - | -
Pyridoxamine import | Pyridoxamine; C00534 [periplasm] → pydam [cytosol] | several | - | - | -
Pyridoxine transport via diffusion (extracellular) | Pyridoxine; C00314 [extracellular space] ⇌ Pyridoxine; C00314 [periplasm] | several | - | - | -
Pyridoxine import | Pyridoxine; C00314 [periplasm] → pydxn [cytosol] | several | - | - | -
Pyridoxal transport via diffusion (extracellular) | Pyridoxal; C00250 [extracellular space] ⇌ Pyridoxal; C00250 [periplasm] | several | - | - | -
Pyridoxal import | Pyridoxal; C00250 [periplasm] → pydx [cytosol] | several | - | - | -
Quinate transport via diffusion (extracellular to periplasm) | Quinate; C00296 [extracellular space] ⇌ Quinate; C00296 [periplasm] | several | - | - | -
Quinate transport (periplasm) | Quinate; C00296 [periplasm] ⇌ quin [cytosol] | several | - | - | -
D-tartrate transport via diffusion (extracellular to periplasm) | D-tartrate; C02107 [extracellular space] ⇌ D-tartrate; C02107 [periplasm] | several | - | - | -
D-tartrate transport via proton symport (3 H) (periplasm) | 3 H+ [periplasm] + D-tartrate; C02107 [periplasm] → 3 H+ [cytosol] + tartr-D [cytosol] | several | - | - | -
ijo1366_T_ECOLI_1526_CD2abcpp | H2O [cytosol] + ATP [cytosol] + cd2 [cytosol] → ADP [cytosol] + Phosphate [cytosol] + H+ [cytosol] + cd2 [periplasm] | several | - | - | -
ijo1366_T_ECOLI_1653_CD2tpp | cd2 [periplasm] → cd2 [cytosol] | several | - | - | -
ijo1366_T_ECOLI_1651_CD2t3pp | H+ [periplasm] + cd2 [cytosol] → H+ [cytosol] + cd2 [periplasm] | several | - | - | -
ijo1366_T_ECOLI_1672_CRNt8pp | crn [periplasm] + crn-D [cytosol] → crn [cytosol] + crn-D [periplasm] | several | - | - | -
ijo1366_T_ECOLI_1542_CRNDabcpp | H2O [cytosol] + ATP [cytosol] + crn-D [periplasm] → ADP [cytosol] + Phosphate [cytosol] + H+ [cytosol] + crn-D [cytosol] | several | - | - | -
ijo1366_T_ECOLI_1670_CRNDt2rpp | H+ [periplasm] + crn-D [periplasm] ⇌ H+ [cytosol] + crn-D [cytosol] | several | - | - | -
Chloramphenicol transport via diffusion (extracellular to periplasm) | Chloramphenicol; C00918 [extracellular space] ⇌ Chloramphenicol; C00918 [periplasm] | several | - | - | -
Chloramphenicol transport via TolC system | H+ [periplasm] + Chloramphenicol; C00918 [periplasm] → H+ [cytosol] + Chloramphenicol; C00918 [extracellular space] | several | - | - | -
Doxorubicin transport via diffusion (extracellular to periplasm) | Doxorubicin; C01661 [extracellular space] ⇌ Doxorubicin; C01661 [periplasm] | several | - | - | -
Doxorubicin transport via TolC system | H+ [periplasm] + Doxorubicin; C01661 [periplasm] → H+ [cytosol] + Doxorubicin; C01661 [extracellular space] | several | - | - | -
Fusidic acid transport via diffusion (extracellular to periplasm) | Fusidic acid; C06694 [extracellular space] ⇌ Fusidic acid; C06694 [periplasm] | several | - | - | -
Fusidic acid transport via TolC system | H+ [periplasm] + Fusidic acid; C06694 [periplasm] → H+ [cytosol] + Fusidic acid; C06694 [extracellular space] | several | - | - | -
Minocycline transport via diffusion (extracellular to periplasm) | Minocycline; C07225 [extracellular space] ⇌ Minocycline; C07225 [periplasm] | several | - | - | -
Minocycline transport via TolC system | H+ [periplasm] + Minocycline; C07225 [periplasm] → H+ [cytosol] + Minocycline; C07225 [extracellular space] | several | - | - | -
Novobiocin transport via diffusion (extracellular to periplasm) | Novobiocin; C05080 [extracellular space] ⇌ Novobiocin; C05080 [periplasm] | several | - | - | -
Novobiocin transport via TolC system | H+ [periplasm] + Novobiocin; C05080 [periplasm] → H+ [cytosol] + Novobiocin; C05080 [extracellular space] | several | - | - | -
Rifampin transport via diffusion (extracellular to periplasm) | Rifampin; C06688 [extracellular space] ⇌ Rifampin; C06688 [periplasm] | several | - | - | -
Rifampin transport via TolC system | H+ [periplasm] + Rifampin; C06688 [periplasm] → H+ [cytosol] + Rifampin; C06688 [extracellular space] | several | - | - | -
Tetracycline transport via diffusion (extracellular to periplasm) | Tetracycline; C06570 [extracellular space] ⇌ Tetracycline; C06570 [periplasm] | several | - | - | -
Tetracycline transport via TolC system | H+ [periplasm] + Tetracycline; C06570 [periplasm] → H+ [cytosol] + Tetracycline; C06570 [extracellular space] | several | - | - | -